Purine conversions in an organism or community that the file does not name
Subsystem of TBhypo680Balanced (celawson87/reverseEcology), a genome-scale metabolic model of an organism or community that the file does not name. It holds 6 reactions and 6 genes.

1. GMP:pyrophosphate phosphoribosyltransferase (rxn00915), EC 2.4.2.7, 2.4.2.8, 2.4.2.22
   PPi + GMP -> Guanine + PRPP  (cytoplasm)
   Genes: kb|g.234918.CDS.1120

2. ATP:adenosine 5'-phosphotransferase (rxn00134), EC 2.7.1.20, 2.7.1.74
   ATP + Adenosine <-> ADP + AMP  (cytoplasm)
   Genes: kb|g.234918.CDS.643

3. IMP:pyrophosphate phosphoribosyltransferase (rxn00836), EC 2.4.2.8
   PPi + IMP -> PRPP + HYXN  (cytoplasm)
   Genes: kb|g.234918.CDS.1120

4. IMP:NAD+ oxidoreductase (rxn00834), EC 1.1.1.205
   NAD + H2O + IMP <-> H+ + NADH + XMP  (cytoplasm)
   Genes: kb|g.234918.CDS.1141 or kb|g.234918.CDS.20 or kb|g.234918.CDS.19

5. XMP:pyrophosphate phosphoribosyltransferase (rxn01544), EC 2.4.2.22, 2.4.2.8
   PPi + XMP -> XAN + PRPP  (cytoplasm)
   Genes: kb|g.234918.CDS.1120

6. dGTP triphosphohydrolase (rxn01352), EC 3.1.5.1
   H2O + dGTP <-> H+ + Deoxyguanosine + Triphosphate  (cytoplasm)
   Genes: kb|g.234918.CDS.813